35790.36 (emmamglass/PATHGENN): Exchange and demand reactions
Organism: Rickettsia japonica
62 reactions.

Boundary reactions, extracellular, both ways: L-Alanine; L-Arginine; L-Asparagine; L-Aspartate; L-Cysteine; L-Glutamine; L-Glutamate; Glycine; L-Histidine; L-Isoleucine; L-Leucine; L-Lysine; L-Methionine; L-Phenylalanine; L-Proline; L-Serine; L-Threonine; L-Tryptophan; L-Tyrosine; L-Valine; D-Glucose; Co2+; Mn2+; Mg; Na+; Ca2+; Fe2+; K+; Cl-.
Boundary reactions, cytosol, both ways: Cl-; Mn2+; L-Phenylalanine; L-Glutamate; NH4OH; Cys-Gly; Co2+; Mg; Pimelate; L-Proline; L-Arginine; H2CO3; L-Asparagine; L-Valine; L-Serine; L-Isoleucine; K+; L-Methionine; Ca2+; Fe2+; L-Tryptophan; L-Leucine; Manganese(IV) oxide; Na+; L-Lysine; L-Alanine; L-Glutamine; L-Histidine; L-Tyrosine; octanoate; D-Glucose; L-Aspartate; L-Threonine.